benzoate biosynthesis II (CoA-independent, non-beta-oxidative) in Phycisphaera mikurensis
Subsystem of Phycisphaera-mikurensis (paromita98/RECONSTRUCTION-OF-GENOME-SCALE-METABOLIC-MODEL), a genome-scale metabolic model of Phycisphaera mikurensis. It holds 6 reactions and 1 gene.

reaction | equation | compartment | EC | gene rule | PMID
rxn00957_c0: 4-hydroxybenzaldehyde:NAD+ oxidoreductase | H2O + NAD + p-Hydroxybenzaldehyde <-> 2 H+ + NADH + 4-Hydroxybenzoate | cytosol | 1.2.1.28 | - | -
rxn01032_c0: Benzaldehyde:NAD+ oxidoreductase | H2O + NAD + Benzaldehyde <-> 2 H+ + NADH + Benzoate | cytosol | 1.2.1.28 | NC_017080_1_3040676_3042100 | -
rxn03601_c0: p-Methylbenzaldehyde:NADP+ oxidoreductase | H2O + NADP + p-Tolualdehyde <-> 2 H+ + NADPH + Toluate | cytosol | 1.2.1.28 | NC_017080_1_3040676_3042100 | -
rxn03934_c0: rxn03934 | H2O + NADP + o-Tolualdehyde <-> 2 H+ + NADPH + o-Toluate | cytosol | 1.2.1.28 | NC_017080_1_3040676_3042100 | -
rxn03935_c0: rxn03935 | H2O + NADP + m-Tolualdehyde <-> 2 H+ + NADPH + m-toluate | cytosol | 1.2.1.28 | NC_017080_1_3040676_3042100 | -
rxn07482_c0: 3-hydroxybenzaldehyde:NAD+ oxidoreductase | H2O + NAD + 3-Hydroxybenzaldehyde <-> 2 H+ + NADH + 3-Hydroxybenzoate | cytosol | 1.2.1.28 | - | -